One subsystem of GCA_000026225.1 (dienerlab/2026_strain_course), a genome-scale metabolic model of an organism or community that the file does not name: 3 reactions and 1 gene.

1. rxn04674, EC 2.1.1.163
   S-Adenosyl-L-methionine + Demethylphylloquinone → H+ + S-Adenosyl-homocysteine + Vitamin K1  (cytosol)
   Genes: CU928158_2_3460

2. S-adenosylmethione:2-demthylmenaquinole methyltransferase (menaquinone 8), EC 2.1.1.163
   S-Adenosyl-L-methionine + 2-Demethylmenaquinol 8 → H+ + S-Adenosyl-homocysteine + Menaquinol 8  (cytosol)
   Genes: CU928158_2_3460

3. RXN-9220, EC 2.1.1.163
   S-Adenosyl-L-methionine + 2-[(2E,6E,10E,14E,18E)-3,7,11,15,19,23-hexamethyltetracosa-2,6,10,14,18,22-hexaen-1-yl]naphthalene-1,4-diol → H+ + S-Adenosyl-homocysteine + Menaquinol6  (cytosol)
   Genes: CU928158_2_3460

Subsystem: menaquinol-8 biosynthesis